Path2Models BMID000000142671: Dioxin degradation
Organism: Bacillus subtilis BEST7613
1 reaction and 1 gene.
The model assigns no subsystems; reactions are grouped by the KEGG pathway of their KEGG reaction, so a group may be only a fragment of its pathway. Arrows are two-way because the pipeline did not curate directions.

1. R03966 (MNXR59574_i), EC 5.3.2.-, 5.3.2.6
   (3E)-2-oxohex-3-enedioate <=> (3E)-2-oxohex-3-enedioate  (intracellular)
   Genes: BEST7613_6905